Pyruvate metabolism in Lactiplantibacillus plantarum
Subsystem of Lactobacillus plantarum strain NCU116 (Tjmoutinho/Lactobacillus), a genome-scale metabolic model of Lactiplantibacillus plantarum. It holds 9 reactions and 18 genes.
The model file names no subsystems; reactions are grouped by the subsystem or pathway that their identifiers have in BiGG, VMH, KEGG or MetaCyc, so a group may be only a fragment of its pathway.

1. (R)-Lactate:ferricytochrome-c 2-oxidoreductase (rxn00146_c), EC 1.1.2.4
   2 Cytochrome c3+ + D-Lactate ⇌ Pyruvate + 2 H+ + 2 Cytochrome c2+  (cytosol)
   Genes: 1590_._269_._peg_._2547 or 1590_._269_._peg_._428

2. Pyruvate:oxygen 2-oxidoreductase (phosphorylating) (rxn00152_c), EC 1.2.3.3
   O2 + Phosphate + Pyruvate + H+ → CO2 + H2O2 + Acetylphosphate  (cytosol)
   Genes: 1590_._269_._peg_._1213 or 1590_._269_._peg_._1215 or 1590_._269_._peg_._2016 or 1590_._269_._peg_._446 or 1590_._269_._peg_._448

3. ATP:pyruvate,water phosphotransferase (rxn00147_c), EC 2.7.9.2
   H2O + ATP + Pyruvate → Phosphate + AMP + Phosphoenolpyruvate + 3 H+  (cytosol)
   Genes: 1590_._269_._peg_._2661

4. (R)-Lactate:NAD+ oxidoreductase (rxn00500_c), EC 1.1.1.28
   NAD + D-Lactate ⇌ NADH + Pyruvate + H+  (cytosol)
   Genes: (1590_._269_._peg_._2547 or 1590_._269_._peg_._428) or (1590_._269_._peg_._2547 or 1590_._269_._peg_._428)

5. (S)-Lactate:ferricytochrome-c 2-oxidoreductase (rxn00145_c), EC 1.1.2.3
   2 Cytochrome c3+ + L-Lactate ⇌ Pyruvate + 2 H+ + 2 Cytochrome c2+  (cytosol)
   Genes: 1590_._269_._peg_._108 or 1590_._269_._peg_._2228 or 1590_._269_._peg_._242 or 1590_._269_._peg_._665 or 1590_._269_._peg_._811

6. Acetyl-CoA:formate C-acetyltransferase (rxn00157_c), EC 2.3.1.54
   Acetyl-CoA + Formate ⇌ CoA + Pyruvate  (cytosol)
   Genes: 1590_._269_._peg_._1431 or 1590_._269_._peg_._1430

7. oxaloacetate carboxy-lyase (pyruvate-forming) (rxn00162_c), EC 1.1.1.38, 1.1.1.40, 4.1.1.112
   Oxaloacetate + H+ → CO2 + Pyruvate  (cytosol)
   Genes: 1590_._269_._peg_._2817

8. (S)-malate:NAD+ oxidoreductase (decarboxylating) (rxn00159_c), EC 1.1.1.38, 1.1.1.39
   NAD + L-Malate → NADH + CO2 + Pyruvate  (cytosol)
   Genes: 1590_._269_._peg_._221

9. (S)-Malate:NADP+ oxidoreductase(oxaloacetate-decarboxylating) (rxn00161_c), EC 1.1.1.40
   NADP + L-Malate → NADPH + CO2 + Pyruvate  (cytosol)
   Genes: 1590_._269_._peg_._239

Genes: 1590_._269_._peg_._1213, 1590_._269_._peg_._1215, 1590_._269_._peg_._2016, 1590_._269_._peg_._446, 1590_._269_._peg_._448, 1590_._269_._peg_._2547, 1590_._269_._peg_._428, 1590_._269_._peg_._2661, 1590_._269_._peg_._2817, 1590_._269_._peg_._108, 1590_._269_._peg_._2228, 1590_._269_._peg_._242, 1590_._269_._peg_._665, 1590_._269_._peg_._811, 1590_._269_._peg_._221, 1590_._269_._peg_._239, 1590_._269_._peg_._1431, 1590_._269_._peg_._1430